Styrene degradation in Listeria monocytogenes SLCC2755
Subsystem of Path2Models BMID000000142783, a genome-scale metabolic model of Listeria monocytogenes SLCC2755. It holds 3 reactions and 3 genes.
The model assigns no subsystems; reactions are grouped by the KEGG pathway of their KEGG reaction, so a group may be only a fragment of its pathway. Arrows are two-way because the pipeline did not curate directions.

reaction | equation | compartment | EC | gene rule | PMID
MNXR706_i: 2-phenylacetamide amidohydrolase | H(+) + H2O + 2-phenylacetamide ⇌ H(+) + NH4(+) + phenylacetate | intracellular | 3.5.1.4 | LMOSLCC2755_0847 or LMOSLCC2755_2616 | -
MNXR55043_i: R05551 | H2O + acrylamide ⇌ acrylate + NH4(+) | intracellular | 3.5.1.4, 3.5.1.49 | LMOSLCC2755_0847 or LMOSLCC2755_2616 | -
MNXR16160_i: R05508 | (S)-lactate + acetyl-CoA(4-) ⇌ lactoyl-CoA(4-) + acetate | intracellular | 2.8.3.1 | LMOSLCC2755_2239 | -